Glutathione metabolism in Vibrio fluvialis 560
Subsystem of AGORA 1.03 Vibrio fluvialis 560, a genome-scale metabolic model of Vibrio fluvialis 560. It holds 8 reactions and 14 genes.

1. Alanyl Aminopeptidase (Cys-Gly), EC 3.4.11.1, 3.4.11.2, 3.4.11.23
   L-cysteinylglycine + H2O -> L-cysteine + Glycine  (cytosol)
   Genes: ((g.244760.CDS.4193)) or ((g.244760.CDS.3359 or g.244760.CDS.2919)) or ((g.244760.CDS.2249)) or ((g.244760.CDS.3278)) or ((g.244760.CDS.4320)) or ((g.244760.CDS.3876)) or ((g.244760.CDS.4320))

2. Gamma-Glutamylcysteine Synthetase, EC 6.3.2.2
   ATP + L-cysteine + L-glutamate(1-) -> ADP + gamma-L-Glutamyl-L-cysteine + H+ + phosphate  (cytosol)
   Genes: g.244760.CDS.4294

3. Glutathione Synthetase, EC 6.3.2.3
   ATP + gamma-L-Glutamyl-L-cysteine + Glycine -> ADP + Reduced glutathione + H+ + phosphate  (cytosol)
   Genes: g.244760.CDS.1364

4. glutathione disulfide reductase
   2 Reduced glutathione + NADP+ <-> Oxidized glutathione + H+ + NADPH  (cytosol)
   Genes: g.244760.CDS.1971

5. 5-Oxoproline Amidohydrolase (ATP-Hydrolysing) (Ir)
   5-oxoprolinate + ATP + 2 H2O -> ADP + L-glutamate(1-) + H+ + phosphate  (cytosol)
   Genes: g.244760.CDS.849

6. (5-Glutamyl)-peptide:amino-acid 5-glutamyltransferase
   L-3-Cyanoalanine + L-glutamate(1-) + H+ <-> gamma-Glutamyl-beta-cyanoalanine + H2O  (cytosol)
   Genes: g.244760.CDS.4062 or g.244760.CDS.2520 or g.244760.CDS.2466

7. (5-Glutamyl)-peptide:amino-acid 5-glutamyltransferase
   L-3-Cyanoalanine + L-glutamate(1-) + 2 H+ -> gamma-Glutamyl-3-aminopropiononitrile + CO2 + H2O  (cytosol)
   Genes: g.244760.CDS.4062 or g.244760.CDS.2466 or g.244760.CDS.2520

8. Gamma-glutamyltransferase
   L-cysteinylglycine + L-glutamate(1-) -> Reduced glutathione + H2O  (cytosol)
   Genes: g.244760.CDS.4062 or g.244760.CDS.2466 or g.244760.CDS.2520